Metabolic pathways - Anarhichas minor (spotted wolffish) (part 1 of 7)
KEGG pathway amir01100
Organism: Anarhichas minor (spotted wolffish) (Eukaryotes > Animals > Fishes > other Teleostei)
Genes are placed on KEGG's reference pathway by orthology. The organism may not use every step.
Only part of this genome's gene assignments is listed here.
Class: Pathway map

[Fatty acid biosynthesis, elongation (module M00083, complete in this genome)]
(1) Acetyl-[acyl-carrier protein] + Malonyl-[acyl-carrier protein] <=> Acetoacetyl-[acp]. Acetyl-[acyl-carrier protein] + Malonyl-[acyl-carrier protein] <=> Acetoacetyl-[acp] + CO2 + Acyl-carrier protein (R04355, EC 2.3.1.179, 2.3.1.85). Catalysed by fatty acid synthase, animal type: fasn (142951461); 3-oxoacyl-[acyl-carrier-protein] synthase II: oxsm (142972055).
(2) Acetoacetyl-[acp] <=> (3R)-3-Hydroxybutanoyl-[acyl-carrier protein]. (3R)-3-Hydroxybutanoyl-[acyl-carrier protein] + NADP+ <=> Acetoacetyl-[acp] + NADPH + H+ (R04533, EC 2.3.1.85). Catalysed by fatty acid synthase, animal type: fasn.
(3) (3R)-3-Hydroxybutanoyl-[acyl-carrier protein] <=> But-2-enoyl-[acyl-carrier protein]. (3R)-3-Hydroxybutanoyl-[acyl-carrier protein] <=> But-2-enoyl-[acyl-carrier protein] + H2O (R04428, EC 2.3.1.85). Catalysed by fatty acid synthase, animal type: fasn.
(4) But-2-enoyl-[acyl-carrier protein] <=> Butyryl-[acp]. Butyryl-[acp] + NADP+ <=> But-2-enoyl-[acyl-carrier protein] + NADPH + H+ (R04430, EC 2.3.1.85, 1.3.1.-). Catalysed by fatty acid synthase, animal type: fasn; mitochondrial enoyl-[acyl-carrier protein] reductase / trans-2-enoyl-CoA reductase: mecr (142965663).
(5) Butyryl-[acp] + Malonyl-[acyl-carrier protein] <=> 3-Oxohexanoyl-[acp]. Butyryl-[acp] + Malonyl-[acyl-carrier protein] <=> 3-Oxohexanoyl-[acp] + CO2 + Acyl-carrier protein (R04952, EC 2.3.1.179, 2.3.1.85). Catalysed by fatty acid synthase, animal type: fasn; 3-oxoacyl-[acyl-carrier-protein] synthase II: oxsm.
(6) 3-Oxohexanoyl-[acp] <=> (3R)-3-Hydroxyhexanoyl-[acyl-carrier protein]. (3R)-3-Hydroxyhexanoyl-[acyl-carrier protein] + NADP+ <=> 3-Oxohexanoyl-[acp] + NADPH + H+ (R04953, EC 2.3.1.85). Catalysed by fatty acid synthase, animal type: fasn.
(7) (3R)-3-Hydroxyhexanoyl-[acyl-carrier protein] <=> trans-Hex-2-enoyl-[acp]. (3R)-3-Hydroxyhexanoyl-[acyl-carrier protein] <=> trans-Hex-2-enoyl-[acp] + H2O (R04954, EC 2.3.1.85). Catalysed by fatty acid synthase, animal type: fasn.
(8) trans-Hex-2-enoyl-[acp] <=> Hexanoyl-[acp]. Hexanoyl-[acp] + NADP+ <=> trans-Hex-2-enoyl-[acp] + NADPH + H+ (R04956, EC 2.3.1.85, 1.3.1.-). Catalysed by fatty acid synthase, animal type: fasn; mitochondrial enoyl-[acyl-carrier protein] reductase / trans-2-enoyl-CoA reductase: mecr.
(9) Hexanoyl-[acp] + Malonyl-[acyl-carrier protein] <=> 3-Oxooctanoyl-[acp]. Hexanoyl-[acp] + Malonyl-[acyl-carrier protein] <=> 3-Oxooctanoyl-[acp] + CO2 + Acyl-carrier protein (R04957, EC 2.3.1.179, 2.3.1.85). Catalysed by fatty acid synthase, animal type: fasn; 3-oxoacyl-[acyl-carrier-protein] synthase II: oxsm.
(10) 3-Oxooctanoyl-[acp] <=> (3R)-3-Hydroxyoctanoyl-[acyl-carrier protein]. (3R)-3-Hydroxyoctanoyl-[acyl-carrier protein] + NADP+ <=> 3-Oxooctanoyl-[acp] + NADPH + H+ (R04536, EC 2.3.1.85). Catalysed by fatty acid synthase, animal type: fasn.
(11) (3R)-3-Hydroxyoctanoyl-[acyl-carrier protein] <=> trans-Oct-2-enoyl-[acp]. (3R)-3-Hydroxyoctanoyl-[acyl-carrier protein] <=> trans-Oct-2-enoyl-[acp] + H2O (R04537, EC 2.3.1.85). Catalysed by fatty acid synthase, animal type: fasn.
(12) trans-Oct-2-enoyl-[acp] <=> Octanoyl-[acp]. Octanoyl-[acp] + NADP+ <=> trans-Oct-2-enoyl-[acp] + NADPH + H+ (R04959, EC 2.3.1.85, 1.3.1.-). Catalysed by fatty acid synthase, animal type: fasn; mitochondrial enoyl-[acyl-carrier protein] reductase / trans-2-enoyl-CoA reductase: mecr.
(13) Octanoyl-[acp] + Malonyl-[acyl-carrier protein] <=> 3-Oxodecanoyl-[acp]. Octanoyl-[acp] + Malonyl-[acyl-carrier protein] <=> 3-Oxodecanoyl-[acp] + CO2 + Acyl-carrier protein (R04960, EC 2.3.1.179, 2.3.1.85). Catalysed by fatty acid synthase, animal type: fasn; 3-oxoacyl-[acyl-carrier-protein] synthase II: oxsm.
(14) 3-Oxodecanoyl-[acp] <=> (3R)-3-Hydroxydecanoyl-[acyl-carrier protein]. (3R)-3-Hydroxydecanoyl-[acyl-carrier protein] + NADP+ <=> 3-Oxodecanoyl-[acp] + NADPH (R04534, EC 2.3.1.85). Catalysed by fatty acid synthase, animal type: fasn.
(15) (3R)-3-Hydroxydecanoyl-[acyl-carrier protein] <=> trans-Dec-2-enoyl-[acp]. (3R)-3-Hydroxydecanoyl-[acyl-carrier protein] <=> trans-Dec-2-enoyl-[acp] + H2O (R04535, EC 2.3.1.85). Catalysed by fatty acid synthase, animal type: fasn.
(16) trans-Dec-2-enoyl-[acp] <=> Decanoyl-[acp]. Decanoyl-[acp] + NADP+ <=> trans-Dec-2-enoyl-[acp] + NADPH + H+ (R04962, EC 2.3.1.85, 1.3.1.-). Catalysed by fatty acid synthase, animal type: fasn; mitochondrial enoyl-[acyl-carrier protein] reductase / trans-2-enoyl-CoA reductase: mecr.
(17) Decanoyl-[acp] + Malonyl-[acyl-carrier protein] <=> 3-Oxododecanoyl-[acp]. Decanoyl-[acp] + Malonyl-[acyl-carrier protein] <=> 3-Oxododecanoyl-[acp] + CO2 + Acyl-carrier protein (R04963, EC 2.3.1.179, 2.3.1.85). Catalysed by fatty acid synthase, animal type: fasn; 3-oxoacyl-[acyl-carrier-protein] synthase II: oxsm.
(18) 3-Oxododecanoyl-[acp] <=> (3R)-3-Hydroxydodecanoyl-[acyl-carrier protein]. (3R)-3-Hydroxydodecanoyl-[acyl-carrier protein] + NADP+ <=> 3-Oxododecanoyl-[acp] + NADPH + H+ (R04964, EC 2.3.1.85). Catalysed by fatty acid synthase, animal type: fasn.
(19) (3R)-3-Hydroxydodecanoyl-[acyl-carrier protein] <=> trans-Dodec-2-enoyl-[acp]. (3R)-3-Hydroxydodecanoyl-[acyl-carrier protein] <=> trans-Dodec-2-enoyl-[acp] + H2O (R04965, EC 2.3.1.85). Catalysed by fatty acid synthase, animal type: fasn.
(20) trans-Dodec-2-enoyl-[acp] <=> Dodecanoyl-[acyl-carrier protein]. Dodecanoyl-[acyl-carrier protein] + NADP+ <=> trans-Dodec-2-enoyl-[acp] + NADPH + H+ (R04725, EC 2.3.1.85, 1.3.1.-). Catalysed by fatty acid synthase, animal type: fasn; mitochondrial enoyl-[acyl-carrier protein] reductase / trans-2-enoyl-CoA reductase: mecr.
(21) Dodecanoyl-[acyl-carrier protein] + Malonyl-[acyl-carrier protein] <=> 3-Oxotetradecanoyl-[acp]. Dodecanoyl-[acyl-carrier protein] + Malonyl-[acyl-carrier protein] <=> 3-Oxotetradecanoyl-[acp] + CO2 + Acyl-carrier protein (R04726, EC 2.3.1.179, 2.3.1.85). Catalysed by fatty acid synthase, animal type: fasn; 3-oxoacyl-[acyl-carrier-protein] synthase II: oxsm.
(22) 3-Oxotetradecanoyl-[acp] <=> (3R)-3-Hydroxytetradecanoyl-[acyl-carrier protein]. (3R)-3-Hydroxytetradecanoyl-[acyl-carrier protein] + NADP+ <=> 3-Oxotetradecanoyl-[acp] + NADPH + H+ (R04566, EC 2.3.1.85). Catalysed by fatty acid synthase, animal type: fasn.
(23) (3R)-3-Hydroxytetradecanoyl-[acyl-carrier protein] <=> trans-Tetradec-2-enoyl-[acp]. (3R)-3-Hydroxytetradecanoyl-[acyl-carrier protein] <=> trans-Tetradec-2-enoyl-[acp] + H2O (R04568, EC 2.3.1.85). Catalysed by fatty acid synthase, animal type: fasn.
(24) trans-Tetradec-2-enoyl-[acp] <=> Tetradecanoyl-[acp]. Tetradecanoyl-[acp] + NADP+ <=> trans-Tetradec-2-enoyl-[acp] + NADPH + H+ (R04967, EC 2.3.1.85, 1.3.1.-). Catalysed by fatty acid synthase, animal type: fasn; mitochondrial enoyl-[acyl-carrier protein] reductase / trans-2-enoyl-CoA reductase: mecr.
(25) Tetradecanoyl-[acp] + Malonyl-[acyl-carrier protein] <=> 3-Oxohexadecanoyl-[acp]. Tetradecanoyl-[acp] + Malonyl-[acyl-carrier protein] <=> 3-Oxohexadecanoyl-[acp] + CO2 + Acyl-carrier protein (R04968, EC 2.3.1.179, 2.3.1.85). Catalysed by fatty acid synthase, animal type: fasn; 3-oxoacyl-[acyl-carrier-protein] synthase II: oxsm.
(26) 3-Oxohexadecanoyl-[acp] <=> (3R)-3-Hydroxypalmitoyl-[acyl-carrier protein]. (3R)-3-Hydroxypalmitoyl-[acyl-carrier protein] + NADP+ <=> 3-Oxohexadecanoyl-[acp] + NADPH + H+ (R04543, EC 2.3.1.85). Catalysed by fatty acid synthase, animal type: fasn.
(27) (3R)-3-Hydroxypalmitoyl-[acyl-carrier protein] <=> trans-Hexadec-2-enoyl-[acp]. (3R)-3-Hydroxypalmitoyl-[acyl-carrier protein] <=> trans-Hexadec-2-enoyl-[acp] + H2O (R04544, EC 2.3.1.85). Catalysed by fatty acid synthase, animal type: fasn.
(28) trans-Hexadec-2-enoyl-[acp] <=> Hexadecanoyl-[acp]. Hexadecanoyl-[acp] + NADP+ <=> trans-Hexadec-2-enoyl-[acp] + NADPH + H+ (R04970, EC 2.3.1.85, 1.3.1.-). Catalysed by fatty acid synthase, animal type: fasn; mitochondrial enoyl-[acyl-carrier protein] reductase / trans-2-enoyl-CoA reductase: mecr.

[beta-Oxidation (module M00087, complete in this genome)]
(1) Palmitoyl-CoA <=> trans-Hexadec-2-enoyl-CoA. Palmitoyl-CoA + FAD <=> trans-Hexadec-2-enoyl-CoA + FADH2 (R01279, EC 1.3.3.6, 1.3.8.7, 1.3.8.9). Catalysed by acyl-CoA oxidase: acox3 (142946073), 142948336; acyl-CoA dehydrogenase: acadm (142956617); very long chain acyl-CoA dehydrogenase: acadvl (142971693).
(2) trans-Hexadec-2-enoyl-CoA <=> (S)-3-Hydroxyhexadecanoyl-CoA. (S)-3-Hydroxyhexadecanoyl-CoA <=> trans-Hexadec-2-enoyl-CoA + H2O (R04738, EC 4.2.1.17). Catalysed by enoyl-CoA hydratase: echs1 (142932904); enoyl-CoA hydratase / 3-hydroxyacyl-CoA dehydrogenase / 3,2-trans-enoyl-CoA isomerase: ehhadh (142968583); enoyl-CoA hydratase / long-chain 3-hydroxyacyl-CoA dehydrogenase: hadhab (142968044).
(3) (S)-3-Hydroxyhexadecanoyl-CoA <=> 3-Oxopalmitoyl-CoA. (S)-3-Hydroxyhexadecanoyl-CoA + NAD+ <=> 3-Oxopalmitoyl-CoA + NADH + H+ (R04737, EC 1.1.1.211, 1.1.1.35). Catalysed by 3-hydroxyacyl-CoA dehydrogenase: hadh (142949607); enoyl-CoA hydratase / 3-hydroxyacyl-CoA dehydrogenase / 3,2-trans-enoyl-CoA isomerase: ehhadh; enoyl-CoA hydratase / long-chain 3-hydroxyacyl-CoA dehydrogenase: hadhab.
(4) 3-Oxopalmitoyl-CoA <=> Tetradecanoyl-CoA + Acetyl-CoA. Tetradecanoyl-CoA + Acetyl-CoA <=> CoA + 3-Oxopalmitoyl-CoA (R03991, EC 2.3.1.16). Catalysed by acetyl-CoA acyltransferase 2: acaa2 (142957194); acetyl-CoA acyltransferase 1: acaa1 (142949851).
(5) Tetradecanoyl-CoA <=> trans-Tetradec-2-enoyl-CoA. Tetradecanoyl-CoA + FAD <=> trans-Tetradec-2-enoyl-CoA + FADH2 (R03990, EC 1.3.3.6, 1.3.8.7, 1.3.8.9). Catalysed by acyl-CoA oxidase: acox3, 142948336; acyl-CoA dehydrogenase: acadm; very long chain acyl-CoA dehydrogenase: acadvl.
(6) trans-Tetradec-2-enoyl-CoA <=> (S)-3-Hydroxytetradecanoyl-CoA. (S)-3-Hydroxytetradecanoyl-CoA <=> trans-Tetradec-2-enoyl-CoA + H2O (R04740, EC 4.2.1.17). Catalysed by enoyl-CoA hydratase: echs1; enoyl-CoA hydratase / 3-hydroxyacyl-CoA dehydrogenase / 3,2-trans-enoyl-CoA isomerase: ehhadh; enoyl-CoA hydratase / long-chain 3-hydroxyacyl-CoA dehydrogenase: hadhab.
(7) (S)-3-Hydroxytetradecanoyl-CoA <=> 3-Oxotetradecanoyl-CoA. (S)-3-Hydroxytetradecanoyl-CoA + NAD+ <=> 3-Oxotetradecanoyl-CoA + NADH (R04739, EC 1.1.1.211, 1.1.1.35). Catalysed by 3-hydroxyacyl-CoA dehydrogenase: hadh; enoyl-CoA hydratase / 3-hydroxyacyl-CoA dehydrogenase / 3,2-trans-enoyl-CoA isomerase: ehhadh; enoyl-CoA hydratase / long-chain 3-hydroxyacyl-CoA dehydrogenase: hadhab.
(8) 3-Oxotetradecanoyl-CoA <=> Lauroyl-CoA + Acetyl-CoA. Lauroyl-CoA + Acetyl-CoA <=> CoA + 3-Oxotetradecanoyl-CoA (R03858, EC 2.3.1.16). Catalysed by acetyl-CoA acyltransferase 2: acaa2; acetyl-CoA acyltransferase 1: acaa1.
(9) Lauroyl-CoA <=> 2-trans-Dodecenoyl-CoA. Lauroyl-CoA + FAD <=> 2-trans-Dodecenoyl-CoA + FADH2 (R03857, EC 1.3.3.6, 1.3.8.7). Catalysed by acyl-CoA oxidase: acox3, 142948336; acyl-CoA dehydrogenase: acadm.
(10) 2-trans-Dodecenoyl-CoA <=> (S)-3-Hydroxydodecanoyl-CoA. (S)-3-Hydroxydodecanoyl-CoA <=> 2-trans-Dodecenoyl-CoA + H2O (R04170, EC 4.2.1.17). Catalysed by enoyl-CoA hydratase: echs1; enoyl-CoA hydratase / 3-hydroxyacyl-CoA dehydrogenase / 3,2-trans-enoyl-CoA isomerase: ehhadh; enoyl-CoA hydratase / long-chain 3-hydroxyacyl-CoA dehydrogenase: hadhab.
(11) (S)-3-Hydroxydodecanoyl-CoA <=> 3-Oxododecanoyl-CoA. (S)-3-Hydroxydodecanoyl-CoA + NAD+ <=> 3-Oxododecanoyl-CoA + NADH + H+ (R04741, EC 1.1.1.211, 1.1.1.35). Catalysed by 3-hydroxyacyl-CoA dehydrogenase: hadh; enoyl-CoA hydratase / 3-hydroxyacyl-CoA dehydrogenase / 3,2-trans-enoyl-CoA isomerase: ehhadh; enoyl-CoA hydratase / long-chain 3-hydroxyacyl-CoA dehydrogenase: hadhab.
(12) 3-Oxododecanoyl-CoA <=> Decanoyl-CoA + Acetyl-CoA. Decanoyl-CoA + Acetyl-CoA <=> CoA + 3-Oxododecanoyl-CoA (R04742, EC 2.3.1.16). Catalysed by acetyl-CoA acyltransferase 2: acaa2; acetyl-CoA acyltransferase 1: acaa1.
(13) Decanoyl-CoA <=> trans-Dec-2-enoyl-CoA. Decanoyl-CoA + FAD <=> trans-Dec-2-enoyl-CoA + FADH2 (R04754, EC 1.3.3.6, 1.3.8.7). Catalysed by acyl-CoA oxidase: acox3, 142948336; acyl-CoA dehydrogenase: acadm.
(14) trans-Dec-2-enoyl-CoA <=> (S)-Hydroxydecanoyl-CoA. (S)-Hydroxydecanoyl-CoA <=> trans-Dec-2-enoyl-CoA + H2O (R04744, EC 4.2.1.17). Catalysed by enoyl-CoA hydratase: echs1; enoyl-CoA hydratase / 3-hydroxyacyl-CoA dehydrogenase / 3,2-trans-enoyl-CoA isomerase: ehhadh; enoyl-CoA hydratase / long-chain 3-hydroxyacyl-CoA dehydrogenase: hadhab.
(15) (S)-Hydroxydecanoyl-CoA <=> 3-Oxodecanoyl-CoA. (S)-Hydroxydecanoyl-CoA + NAD+ <=> 3-Oxodecanoyl-CoA + NADH + H+ (R04743, EC 1.1.1.211, 1.1.1.35). Catalysed by 3-hydroxyacyl-CoA dehydrogenase: hadh; enoyl-CoA hydratase / 3-hydroxyacyl-CoA dehydrogenase / 3,2-trans-enoyl-CoA isomerase: ehhadh; enoyl-CoA hydratase / long-chain 3-hydroxyacyl-CoA dehydrogenase: hadhab.
(16) 3-Oxodecanoyl-CoA <=> Octanoyl-CoA + Acetyl-CoA. Octanoyl-CoA + Acetyl-CoA <=> CoA + 3-Oxodecanoyl-CoA (R03778, EC 2.3.1.16). Catalysed by acetyl-CoA acyltransferase 2: acaa2; acetyl-CoA acyltransferase 1: acaa1.
(17) Octanoyl-CoA <=> trans-Oct-2-enoyl-CoA. Octanoyl-CoA + FAD <=> trans-Oct-2-enoyl-CoA + FADH2 (R03777, EC 1.3.3.6, 1.3.8.7). Catalysed by acyl-CoA oxidase: acox3, 142948336; acyl-CoA dehydrogenase: acadm.
(18) trans-Oct-2-enoyl-CoA <=> (S)-3-Hydroxyoctanoyl-CoA. (S)-3-Hydroxyoctanoyl-CoA <=> trans-Oct-2-enoyl-CoA + H2O (R04746, EC 4.2.1.17). Catalysed by enoyl-CoA hydratase: echs1; enoyl-CoA hydratase / 3-hydroxyacyl-CoA dehydrogenase / 3,2-trans-enoyl-CoA isomerase: ehhadh; enoyl-CoA hydratase / long-chain 3-hydroxyacyl-CoA dehydrogenase: hadhab.
(19) (S)-3-Hydroxyoctanoyl-CoA <=> 3-Oxooctanoyl-CoA. (S)-3-Hydroxyoctanoyl-CoA + NAD+ <=> 3-Oxooctanoyl-CoA + NADH + H+ (R04745, EC 1.1.1.211, 1.1.1.35). Catalysed by 3-hydroxyacyl-CoA dehydrogenase: hadh; enoyl-CoA hydratase / 3-hydroxyacyl-CoA dehydrogenase / 3,2-trans-enoyl-CoA isomerase: ehhadh; enoyl-CoA hydratase / long-chain 3-hydroxyacyl-CoA dehydrogenase: hadhab.
(20) 3-Oxooctanoyl-CoA <=> Hexanoyl-CoA + Acetyl-CoA. Hexanoyl-CoA + Acetyl-CoA <=> CoA + 3-Oxooctanoyl-CoA (R04747, EC 2.3.1.16). Catalysed by acetyl-CoA acyltransferase 2: acaa2; acetyl-CoA acyltransferase 1: acaa1.
(21) Hexanoyl-CoA <=> trans-Hex-2-enoyl-CoA. Hexanoyl-CoA + FAD <=> trans-Hex-2-enoyl-CoA + FADH2 (R04751, EC 1.3.3.6, 1.3.8.1, 1.3.8.5, 1.3.8.7). Catalysed by acyl-CoA oxidase: acox3, 142948336; butyryl-CoA dehydrogenase: acads (142964977); acyl-CoA dehydrogenase: acadm; short-chain 2-methylacyl-CoA dehydrogenase: acadsb (142951973).
(22) trans-Hex-2-enoyl-CoA <=> (S)-Hydroxyhexanoyl-CoA. (S)-Hydroxyhexanoyl-CoA <=> trans-Hex-2-enoyl-CoA + H2O (R04749, EC 4.2.1.17). Catalysed by enoyl-CoA hydratase: echs1; enoyl-CoA hydratase / 3-hydroxyacyl-CoA dehydrogenase / 3,2-trans-enoyl-CoA isomerase: ehhadh; enoyl-CoA hydratase / long-chain 3-hydroxyacyl-CoA dehydrogenase: hadhab.
(23) (S)-Hydroxyhexanoyl-CoA <=> 3-Oxohexanoyl-CoA. (S)-Hydroxyhexanoyl-CoA + NAD+ <=> 3-Oxohexanoyl-CoA + NADH + H+ (R04748, EC 1.1.1.211, 1.1.1.35). Catalysed by 3-hydroxyacyl-CoA dehydrogenase: hadh; enoyl-CoA hydratase / 3-hydroxyacyl-CoA dehydrogenase / 3,2-trans-enoyl-CoA isomerase: ehhadh; enoyl-CoA hydratase / long-chain 3-hydroxyacyl-CoA dehydrogenase: hadhab.
(24) 3-Oxohexanoyl-CoA <=> Butanoyl-CoA + Acetyl-CoA. Acetyl-CoA + Butanoyl-CoA <=> CoA + 3-Oxohexanoyl-CoA (R01177, EC 2.3.1.16). Catalysed by acetyl-CoA acyltransferase 2: acaa2; acetyl-CoA acyltransferase 1: acaa1.
(25) Butanoyl-CoA <=> Crotonoyl-CoA. Butanoyl-CoA + FAD <=> FADH2 + Crotonoyl-CoA (R01175, EC 1.3.3.6, 1.3.8.1, 1.3.8.7). Catalysed by acyl-CoA oxidase: acox3, 142948336; butyryl-CoA dehydrogenase: acads; acyl-CoA dehydrogenase: acadm; short-chain 2-methylacyl-CoA dehydrogenase: acadsb.
(26) Crotonoyl-CoA <=> (S)-3-Hydroxybutanoyl-CoA. (S)-3-Hydroxybutanoyl-CoA <=> Crotonoyl-CoA + H2O (R03026, EC 4.2.1.17). Catalysed by enoyl-CoA hydratase: echs1; enoyl-CoA hydratase / 3-hydroxyacyl-CoA dehydrogenase / 3,2-trans-enoyl-CoA isomerase: ehhadh; enoyl-CoA hydratase / long-chain 3-hydroxyacyl-CoA dehydrogenase: hadhab.
(27) (S)-3-Hydroxybutanoyl-CoA <=> Acetoacetyl-CoA. (S)-3-Hydroxybutanoyl-CoA + NAD+ <=> Acetoacetyl-CoA + NADH + H+ (R01975, EC 1.1.1.35). Catalysed by 3-hydroxyacyl-CoA dehydrogenase: hadh; enoyl-CoA hydratase / 3-hydroxyacyl-CoA dehydrogenase / 3,2-trans-enoyl-CoA isomerase: ehhadh.
(28) Acetoacetyl-CoA <=> Acetyl-CoA. 2 Acetyl-CoA <=> CoA + Acetoacetyl-CoA (R00238, EC 2.3.1.16). Catalysed by acetyl-CoA acyltransferase 2: acaa2; acetyl-CoA acyltransferase 1: acaa1.

[Fatty acid elongation in mitochondria (module M00085, complete in this genome)]
(1) Acyl-CoA + Acetyl-CoA => 3-Oxoacyl-CoA. Acyl-CoA + Acetyl-CoA <=> CoA + 3-Oxoacyl-CoA (R00391, EC 2.3.1.16). Catalysed by acetyl-CoA acyltransferase 2: acaa2.
(2) 3-Oxoacyl-CoA => (3S)-3-Hydroxyacyl-CoA. (3S)-3-Hydroxyacyl-CoA + NAD+ <=> 3-Oxoacyl-CoA + NADH + H+ (R01778, EC 1.1.1.211, 1.1.1.35). Catalysed by 3-hydroxyacyl-CoA dehydrogenase: hadh; enoyl-CoA hydratase / long-chain 3-hydroxyacyl-CoA dehydrogenase: hadhab.
(3) (3S)-3-Hydroxyacyl-CoA => trans-2,3-Dehydroacyl-CoA. (3S)-3-Hydroxyacyl-CoA <=> trans-2,3-Dehydroacyl-CoA + H2O (R02685, EC 4.2.1.17). Catalysed by enoyl-CoA hydratase: echs1; enoyl-CoA hydratase / long-chain 3-hydroxyacyl-CoA dehydrogenase: hadhab.
(4) trans-2,3-Dehydroacyl-CoA => Acyl-CoA. Acyl-CoA + NADP+ <=> trans-2,3-Dehydroacyl-CoA + NADPH + H+ (R07162, EC 1.3.1.38). Catalysed by mitochondrial enoyl-[acyl-carrier protein] reductase / trans-2-enoyl-CoA reductase: mecr.
(5) From the substrate of step 1: Butanoyl-CoA + Acetyl-CoA <=> 3-Oxohexanoyl-CoA. Reaction R01177 (acaa2, acaa1), as in step 24 of module M00087.
(6) 3-Oxohexanoyl-CoA <=> (S)-Hydroxyhexanoyl-CoA. Reaction R04748 (hadh, ehhadh, hadhab), as in step 23 of module M00087.
(7) (S)-Hydroxyhexanoyl-CoA <=> trans-Hex-2-enoyl-CoA. Reaction R04749 (echs1, ehhadh, hadhab), as in step 22 of module M00087.
(8) trans-Hex-2-enoyl-CoA <=> Hexanoyl-CoA. trans-Hex-2-enoyl-CoA + NADPH + H+ <=> Hexanoyl-CoA + NADP+ (R06985, EC 1.3.1.38). Catalysed by mitochondrial enoyl-[acyl-carrier protein] reductase / trans-2-enoyl-CoA reductase: mecr.
(9) Hexanoyl-CoA + Acetyl-CoA <=> 3-Oxooctanoyl-CoA. Reaction R04747 (acaa2, acaa1), as in step 20 of module M00087.
(10) 3-Oxooctanoyl-CoA <=> (S)-3-Hydroxyoctanoyl-CoA. Reaction R04745 (hadh, ehhadh, hadhab), as in step 19 of module M00087.
(11) (S)-3-Hydroxyoctanoyl-CoA <=> trans-Oct-2-enoyl-CoA. Reaction R04746 (echs1, ehhadh, hadhab), as in step 18 of module M00087.
(12) trans-Oct-2-enoyl-CoA <=> Octanoyl-CoA. Octanoyl-CoA + NADP+ <=> trans-Oct-2-enoyl-CoA + NADPH + H+ (R03776, EC 1.3.1.38). Catalysed by mitochondrial enoyl-[acyl-carrier protein] reductase / trans-2-enoyl-CoA reductase: mecr.
(13) Octanoyl-CoA + Acetyl-CoA <=> 3-Oxodecanoyl-CoA. Reaction R03778 (acaa2, acaa1), as in step 16 of module M00087.
(14) 3-Oxodecanoyl-CoA <=> (S)-Hydroxydecanoyl-CoA. Reaction R04743 (hadh, ehhadh, hadhab), as in step 15 of module M00087.
(15) (S)-Hydroxydecanoyl-CoA <=> trans-Dec-2-enoyl-CoA. Reaction R04744 (echs1, ehhadh, hadhab), as in step 14 of module M00087.
(16) trans-Dec-2-enoyl-CoA <=> Decanoyl-CoA. Decanoyl-CoA + NADP+ <=> trans-Dec-2-enoyl-CoA + NADPH + H+ (R04753, EC 1.3.1.38). Catalysed by mitochondrial enoyl-[acyl-carrier protein] reductase / trans-2-enoyl-CoA reductase: mecr.
(17) Decanoyl-CoA + Acetyl-CoA <=> 3-Oxododecanoyl-CoA. Reaction R04742 (acaa2, acaa1), as in step 12 of module M00087.
(18) 3-Oxododecanoyl-CoA <=> (S)-3-Hydroxydodecanoyl-CoA. Reaction R04741 (hadh, ehhadh, hadhab), as in step 11 of module M00087.
(19) (S)-3-Hydroxydodecanoyl-CoA <=> 2-trans-Dodecenoyl-CoA. Reaction R04170 (echs1, ehhadh, hadhab), as in step 10 of module M00087.
(20) 2-trans-Dodecenoyl-CoA <=> Lauroyl-CoA. Lauroyl-CoA + NADP+ <=> 2-trans-Dodecenoyl-CoA + NADPH + H+ (R03856, EC 1.3.1.38). Catalysed by mitochondrial enoyl-[acyl-carrier protein] reductase / trans-2-enoyl-CoA reductase: mecr.
(21) Lauroyl-CoA + Acetyl-CoA <=> 3-Oxotetradecanoyl-CoA. Reaction R03858 (acaa2, acaa1), as in step 8 of module M00087.
(22) 3-Oxotetradecanoyl-CoA <=> (S)-3-Hydroxytetradecanoyl-CoA. Reaction R04739 (hadh, ehhadh, hadhab), as in step 7 of module M00087.
(23) (S)-3-Hydroxytetradecanoyl-CoA <=> trans-Tetradec-2-enoyl-CoA. Reaction R04740 (echs1, ehhadh, hadhab), as in step 6 of module M00087.
(24) trans-Tetradec-2-enoyl-CoA <=> Tetradecanoyl-CoA. Tetradecanoyl-CoA + NADP+ <=> trans-Tetradec-2-enoyl-CoA + NADPH + H+ (R03989, EC 1.3.1.38). Catalysed by mitochondrial enoyl-[acyl-carrier protein] reductase / trans-2-enoyl-CoA reductase: mecr.
(25) Tetradecanoyl-CoA + Acetyl-CoA <=> 3-Oxopalmitoyl-CoA. Reaction R03991 (acaa2, acaa1), as in step 4 of module M00087.
(26) 3-Oxopalmitoyl-CoA <=> (S)-3-Hydroxyhexadecanoyl-CoA. Reaction R04737 (hadh, ehhadh, hadhab), as in step 3 of module M00087.
(27) (S)-3-Hydroxyhexadecanoyl-CoA <=> trans-Hexadec-2-enoyl-CoA. Reaction R04738 (echs1, ehhadh, hadhab), as in step 2 of module M00087.
(28) trans-Hexadec-2-enoyl-CoA <=> Palmitoyl-CoA. Palmitoyl-CoA + NADP+ <=> trans-Hexadec-2-enoyl-CoA + NADPH + H+ (R01278, EC 1.3.1.38). Catalysed by mitochondrial enoyl-[acyl-carrier protein] reductase / trans-2-enoyl-CoA reductase: mecr.

[De novo purine biosynthesis, PRPP + glutamine => IMP (module M00048, complete in this genome)]
(1) 5-Phospho-alpha-D-ribose 1-diphosphate + L-Glutamine <=> 5-Phosphoribosylamine. 5-Phosphoribosylamine + Diphosphate + L-Glutamate <=> L-Glutamine + 5-Phospho-alpha-D-ribose 1-diphosphate + H2O (R01072, EC 2.4.2.14). Catalysed by amidophosphoribosyltransferase: ppat (142946273).
(2) 5-Phosphoribosylamine <=> 5'-Phosphoribosylglycinamide. ATP + 5-Phosphoribosylamine + Glycine <=> ADP + Orthophosphate + 5'-Phosphoribosylglycinamide (R04144, EC 6.3.4.13). Catalysed by phosphoribosylamine--glycine ligase / phosphoribosylglycinamide formyltransferase / phosphoribosylformylglycinamidine cyclo-ligase: gart (142952548).
(3) 5'-Phosphoribosylglycinamide <=> 5'-Phosphoribosyl-N-formylglycinamide. 10-Formyltetrahydrofolate + 5'-Phosphoribosylglycinamide <=> Tetrahydrofolate + 5'-Phosphoribosyl-N-formylglycinamide (R04325, EC 2.1.2.2). Catalysed by phosphoribosylamine--glycine ligase / phosphoribosylglycinamide formyltransferase / phosphoribosylformylglycinamidine cyclo-ligase: gart.
(4) 5'-Phosphoribosyl-N-formylglycinamide <=> 2-(Formamido)-N1-(5'-phosphoribosyl)acetamidine. ATP + 5'-Phosphoribosyl-N-formylglycinamide + L-Glutamine + H2O <=> ADP + Orthophosphate + 2-(Formamido)-N1-(5'-phosphoribosyl)acetamidine + L-Glutamate (R04463, EC 6.3.5.3). Catalysed by phosphoribosylformylglycinamidine synthase: pfas (142946337).
(5) 2-(Formamido)-N1-(5'-phosphoribosyl)acetamidine <=> Aminoimidazole ribotide. ATP + 2-(Formamido)-N1-(5'-phosphoribosyl)acetamidine <=> ADP + Orthophosphate + Aminoimidazole ribotide (R04208, EC 6.3.3.1). Catalysed by phosphoribosylamine--glycine ligase / phosphoribosylglycinamide formyltransferase / phosphoribosylformylglycinamidine cyclo-ligase: gart.
(6) Aminoimidazole ribotide <=> 5-Carboxyamino-1-(5-phospho-D-ribosyl)imidazole. Reaction R07404.
(7) 5-Carboxyamino-1-(5-phospho-D-ribosyl)imidazole <=> 1-(5-Phospho-D-ribosyl)-5-amino-4-imidazolecarboxylate. Reaction R07405.
* Alternative to steps 6-7: Aminoimidazole ribotide <=> 1-(5-Phospho-D-ribosyl)-5-amino-4-imidazolecarboxylate. 1-(5-Phospho-D-ribosyl)-5-amino-4-imidazolecarboxylate <=> Aminoimidazole ribotide + CO2 (R04209, EC 4.1.1.21). Catalysed by phosphoribosylaminoimidazole carboxylase / phosphoribosylaminoimidazole-succinocarboxamide synthase: paics (142946274).
(8) 1-(5-Phospho-D-ribosyl)-5-amino-4-imidazolecarboxylate <=> 1-(5'-Phosphoribosyl)-5-amino-4-(N-succinocarboxamide)-imidazole. ATP + 1-(5-Phospho-D-ribosyl)-5-amino-4-imidazolecarboxylate + L-Aspartate <=> ADP + Orthophosphate + 1-(5'-Phosphoribosyl)-5-amino-4-(N-succinocarboxamide)-imidazole (R04591, EC 6.3.2.6). Catalysed by phosphoribosylaminoimidazole carboxylase / phosphoribosylaminoimidazole-succinocarboxamide synthase: paics.
(9) 1-(5'-Phosphoribosyl)-5-amino-4-(N-succinocarboxamide)-imidazole <=> 1-(5'-Phosphoribosyl)-5-amino-4-imidazolecarboxamide. 1-(5'-Phosphoribosyl)-5-amino-4-(N-succinocarboxamide)-imidazole <=> Fumarate + 1-(5'-Phosphoribosyl)-5-amino-4-imidazolecarboxamide (R04559, EC 4.3.2.2). Catalysed by adenylosuccinate lyase: adsl (142943451).
(10) 1-(5'-Phosphoribosyl)-5-amino-4-imidazolecarboxamide <=> 1-(5'-Phosphoribosyl)-5-formamido-4-imidazolecarboxamide. 10-Formyltetrahydrofolate + 1-(5'-Phosphoribosyl)-5-amino-4-imidazolecarboxamide <=> Tetrahydrofolate + 1-(5'-Phosphoribosyl)-5-formamido-4-imidazolecarboxamide (R04560, EC 2.1.2.3). Catalysed by phosphoribosylaminoimidazolecarboxamide formyltransferase / IMP cyclohydrolase: atic (142933611).
(11) 1-(5'-Phosphoribosyl)-5-formamido-4-imidazolecarboxamide <=> IMP. IMP + H2O <=> 1-(5'-Phosphoribosyl)-5-formamido-4-imidazolecarboxamide (R01127, EC 3.5.4.10). Catalysed by phosphoribosylaminoimidazolecarboxamide formyltransferase / IMP cyclohydrolase: atic.

[Citrate cycle, first carbon oxidation, oxaloacetate => 2-oxoglutarate (module M00010, complete in this genome)]
(1) Oxaloacetate + Acetyl-CoA <=> Citrate. Reaction R00351.
(2) Citrate <=> Isocitrate. Citrate <=> cis-Aconitate + H2O (R01325, EC 4.2.1.3). Catalysed by aconitate hydratase: 142942425. Then: Isocitrate <=> cis-Aconitate + H2O (R01900, EC 4.2.1.3). Catalysed by aconitate hydratase: 142942425. Alternatively: Citrate <=> Isocitrate (R01324, EC 4.2.1.3). Catalysed by aconitate hydratase: 142942425.
(3) Isocitrate <=> 2-Oxoglutarate. Isocitrate + NADP+ <=> Oxalosuccinate + NADPH + H+ (R01899, EC 1.1.1.42). Catalysed by isocitrate dehydrogenase: 142933545, idh2 (142947461), idh1 (142970127). Then: Oxalosuccinate <=> 2-Oxoglutarate + CO2 (R00268, EC 1.1.1.42). Catalysed by isocitrate dehydrogenase: 142933545, idh2, idh1. Alternatively: Isocitrate + NADP+ <=> 2-Oxoglutarate + CO2 + NADPH + H+ (R00267, EC 1.1.1.42). Catalysed by isocitrate dehydrogenase: 142933545, idh2, idh1. Alternatively: Isocitrate + NAD+ <=> 2-Oxoglutarate + CO2 + NADH + H+ (R00709, EC 1.1.1.41). Catalysed by isocitrate dehydrogenase (NAD+): 142940990, idh3a (142947498), idh3g (142954419), idh3b (142954773), 142955960.

[Heme biosynthesis, animals and fungi, glycine => heme (module M00868, complete in this genome)]
(1) Glycine <=> 5-Aminolevulinate. Succinyl-CoA + Glycine <=> 5-Aminolevulinate + CoA + CO2 (R00830, EC 2.3.1.37). Catalysed by 5-aminolevulinate synthase: 142952679, alas1 (142970518).
(2) 5-Aminolevulinate <=> Porphobilinogen. 2 5-Aminolevulinate <=> Porphobilinogen + 2 H2O (R00036, EC 4.2.1.24). Catalysed by porphobilinogen synthase: alad (142935439).
(3) Porphobilinogen <=> Hydroxymethylbilane. 4 Porphobilinogen + H2O <=> Hydroxymethylbilane + 4 Ammonia (R00084, EC 2.5.1.61). Catalysed by hydroxymethylbilane synthase: 142938670.
(4) Hydroxymethylbilane <=> Uroporphyrinogen III. Hydroxymethylbilane <=> Uroporphyrinogen III + H2O (R03165, EC 4.2.1.75). Catalysed by uroporphyrinogen-III synthase: uros (142951989).
(5) Uroporphyrinogen III <=> Coproporphyrinogen III. Uroporphyrinogen III <=> Coproporphyrinogen III + 4 CO2 (R03197, EC 4.1.1.37). Catalysed by uroporphyrinogen decarboxylase: urod (142935633).
(6) Coproporphyrinogen III <=> Protoporphyrinogen IX. Coproporphyrinogen III + Oxygen <=> Protoporphyrinogen IX + 2 CO2 + 2 H2O (R03220, EC 1.3.3.3). Catalysed by coproporphyrinogen III oxidase: cpox (142946594).
(7) Protoporphyrinogen IX <=> Protoporphyrin. Reaction R03222.
(8) Protoporphyrin <=> Heme. Reaction R00310.

[Pyrimidine ribonucleotide biosynthesis, UMP => UDP/UTP,CDP/CTP (module M00052, complete in this genome)]
(1) UMP <=> UDP. ATP + UMP <=> ADP + UDP (R00158, EC 2.7.4.14). Catalysed by UMP-CMP kinase: cmpk1 (142955921).
(2) UDP <=> UTP. ATP + UDP <=> ADP + UTP (R00156, EC 2.7.4.6). Catalysed by nucleoside-diphosphate kinase: 142937884, nme2a (142951500).
(3) UTP <=> CTP. ATP + UTP + Ammonia <=> ADP + Orthophosphate + CTP (R00571, EC 6.3.4.2). Catalysed by CTP synthase: 142965674, ctps1a (142972023). Alternatively: ATP + UTP + L-Glutamine + H2O <=> ADP + Orthophosphate + CTP + L-Glutamate (R00573, EC 6.3.4.2). Catalysed by CTP synthase: 142965674, ctps1a.
(4) CTP <=> CDP. ATP + CDP <=> ADP + CTP (R00570, EC 2.7.4.6). Catalysed by nucleoside-diphosphate kinase: 142937884, nme2a.

[Gluconeogenesis, oxaloacetate => fructose-6P (module M00003, complete in this genome)]
(1) Oxaloacetate <=> Phosphoenolpyruvate. Reaction R00431 or R00726 or R00341.
(2) Phosphoenolpyruvate <=> 2-Phospho-D-glycerate. Reaction R00658.
(3) 2-Phospho-D-glycerate <=> 3-Phospho-D-glycerate (R01518, EC 5.4.2.11). Catalysed by 2,3-bisphosphoglycerate-dependent phosphoglycerate mutase: 142933026, 142948458; bisphosphoglycerate/phosphoglycerate mutase: bpgm (142947650).
(4) 3-Phospho-D-glycerate <=> 3-Phospho-D-glyceroyl phosphate. ATP + 3-Phospho-D-glycerate <=> ADP + 3-Phospho-D-glyceroyl phosphate (R01512, EC 2.7.2.3). Catalysed by phosphoglycerate kinase: pgk1 (142960264).
(5) 3-Phospho-D-glyceroyl phosphate <=> D-Glyceraldehyde 3-phosphate. D-Glyceraldehyde 3-phosphate + Orthophosphate + NAD+ <=> 3-Phospho-D-glyceroyl phosphate + NADH + H+ (R01061, EC 1.2.1.12). Catalysed by glyceraldehyde 3-phosphate dehydrogenase (phosphorylating): 142931408, gapdh (142969531).
(6) D-Glyceraldehyde 3-phosphate <=> Glycerone phosphate (R01015, EC 5.3.1.1). Catalysed by triosephosphate isomerase (TIM): tpi1b (142969382), tpi1a (142972100).
(7) Glycerone phosphate + D-Glyceraldehyde 3-phosphate <=> D-Fructose 1,6-bisphosphate. D-Fructose 1,6-bisphosphate <=> Glycerone phosphate + D-Glyceraldehyde 3-phosphate (R01068, EC 4.1.2.13). Catalysed by fructose-bisphosphate aldolase, class I: 142938667, aldoab (142951823), 142959457, aldocb (142959771), aldob (142962462).
(8) D-Fructose 1,6-bisphosphate <=> D-Fructose 6-phosphate. Reaction R00762.

[Pentose phosphate pathway, oxidative phase, glucose-6P => ribulose-5P (module M00006, complete in this genome)]
(1) beta-D-Glucose 6-phosphate <=> D-Glucono-1,5-lactone 6-phosphate. beta-D-Glucose 6-phosphate + NADP+ <=> D-Glucono-1,5-lactone 6-phosphate + NADPH + H+ (R02736, EC 1.1.1.363, 1.1.1.49). Catalysed by glucose-6-phosphate 1-dehydrogenase: 142954330, g6pd (142957936). Alternatively: beta-D-Glucose 6-phosphate + NAD+ <=> D-Glucono-1,5-lactone 6-phosphate + NADH + H+ (R10907, EC 1.1.1.363). Catalysed by glucose-6-phosphate 1-dehydrogenase: 142954330, g6pd.
(2) D-Glucono-1,5-lactone 6-phosphate <=> 6-Phospho-D-gluconate. D-Glucono-1,5-lactone 6-phosphate + H2O <=> 6-Phospho-D-gluconate (R02035, EC 3.1.1.31). Catalysed by 6-phosphogluconolactonase: pgls (142944732).
(3) 6-Phospho-D-gluconate <=> D-Ribulose 5-phosphate. 6-Phospho-D-gluconate + NADP+ <=> D-Ribulose 5-phosphate + CO2 + NADPH + H+ (R01528, EC 1.1.1.44). Catalysed by 6-phosphogluconate dehydrogenase: pgd (142952811). Alternatively: 6-Phospho-D-gluconate + NAD+ <=> D-Ribulose 5-phosphate + CO2 + NADH + H+ (R10221, EC 1.1.1.343). Catalysed by 6-phosphogluconate dehydrogenase: pgd.

[Adenine ribonucleotide biosynthesis, IMP => ADP,ATP (module M00049, complete in this genome)]
(1) IMP <=> N6-(1,2-Dicarboxyethyl)-AMP. GTP + IMP + L-Aspartate <=> GDP + Orthophosphate + N6-(1,2-Dicarboxyethyl)-AMP (R01135, EC 6.3.4.4). Catalysed by adenylosuccinate synthase: adss2 (142931649), adss2l (142960056), adss1 (142967981).
(2) N6-(1,2-Dicarboxyethyl)-AMP <=> AMP. N6-(1,2-Dicarboxyethyl)-AMP <=> Fumarate + AMP (R01083, EC 4.3.2.2). Catalysed by adenylosuccinate lyase: adsl.
(3) AMP <=> ADP. ATP + AMP <=> 2 ADP (R00127, EC 2.7.4.3). Catalysed by adenylate kinase: ak6 (142933853).
(4) ADP <=> ATP. ATP + NDP <=> ADP + Nucleoside triphosphate (R00331, EC 2.7.4.6). Catalysed by nucleoside-diphosphate kinase: 142937884, nme2a.

[Inositol phosphate metabolism, PI=> PIP2 => Ins(1,4,5)P3 => Ins(1,3,4,5)P4 (module M00130, complete in this genome)]
(1) 1-Phosphatidyl-D-myo-inositol <=> 1-Phosphatidyl-1D-myo-inositol 4-phosphate. ATP + 1-Phosphatidyl-D-myo-inositol <=> ADP + 1-Phosphatidyl-1D-myo-inositol 4-phosphate (R03361, EC 2.7.1.67). Catalysed by phosphatidylinositol 4-kinase A: pi4kab (142957181), pi4kaa (142969324); phosphatidylinositol 4-kinase B: 142931559, pi4kb (142934034).
(2) 1-Phosphatidyl-1D-myo-inositol 4-phosphate <=> 1-Phosphatidyl-D-myo-inositol 4,5-bisphosphate. ATP + 1-Phosphatidyl-1D-myo-inositol 4-phosphate <=> ADP + 1-Phosphatidyl-D-myo-inositol 4,5-bisphosphate (R03469, EC 2.7.1.68). Catalysed by 1-phosphatidylinositol-4-phosphate 5-kinase: pip5k1ba (142935285), pip5k1ca (142946366), pip5k1bb (142957647), pip5k1ab (142969186).
